One subsystem of KBase model GCF_000236405.1, a genome-scale metabolic model of Blattabacterium sp. (Cryptocercus punctulatus) str. Cpu: 10 reactions and 7 genes.
The model file names no subsystems; reactions are grouped by the subsystem or pathway that their identifiers have in BiGG, VMH, KEGG or MetaCyc, so a group may be only a fragment of its pathway.

- L-Glutamate5-semialdehyde => H2O + H+ + 1-Pyrroline-5-carboxylate in the cytosol. L-glutamate 5-semialdehyde dehydratase (spontaneous), no gene assigned. KEGG R03314.
- NADPH + 2 H+ + 1-Pyrroline-5-carboxylate => NADP + L-Proline in the cytosol. L-Proline:NADP+ 5-oxidoreductase (EC 1.5.1.2), no gene assigned. KEGG R01251.
- 2-Oxoglutarate + N-Acetylornithine <=> L-Glutamate + 2-Acetamido-5-oxopentanoate in the cytosol. N2-Acetyl-L-ornithine:2-oxoglutarate aminotransferase (EC 2.6.1.11), encoded by BLBCPU_RS01460. KEGG R02283.
- Acetyl-CoA + L-Glutamate => CoA + H+ + N-Acetyl-L-glutamate in the cytosol. Acetyl-CoA:L-glutamate N-acetyltransferase (EC 2.3.1.1), no gene assigned. KEGG R00259.
- ATP + N-Acetyl-L-glutamate <=> ADP + n-acetylglutamyl-phosphate in the cytosol. ATP:N-acetyl-L-glutamate 5-phosphotransferase (EC 2.7.2.8), encoded by BLBCPU_RS01480. KEGG R02649.
- NADPH + H+ + n-acetylglutamyl-phosphate => NADP + Phosphate + 2-Acetamido-5-oxopentanoate in the cytosol. N-acetyl-L-glutamate-5-semialdehyde:NADP+ 5-oxidoreductase (phosphrylating) (EC 1.2.1.38), encoded by BLBCPU_RS01455. KEGG R03443.
- L-Arginine + H+ => CO2 + Agmatine in the cytosol. L-arginine carboxy-lyase (agmatine-forming) (EC 4.1.1.19), encoded by BLBCPU_RS00300. KEGG R00566.
- H2O + Agmatine => Urea + Putrescine in the cytosol. Agmatine amidinohydrolase (EC 3.5.3.11), encoded by BLBCPU_RS00295. KEGG R01157.
- H2O + N-Acetylornithine <=> Acetate + Ornithine in the cytosol. N2-Acetyl-L-ornithine amidohydrolase (EC 3.5.1.14, 3.5.1.16), encoded by BLBCPU_RS01485. KEGG R00669.
- Ornithine + Carbamoylphosphate => Phosphate + H+ + Citrulline in the cytosol. Carbamoyl-phosphate:L-ornithine carbamoyltransferase (EC 2.1.3.3), encoded by BLBCPU_RS01475. KEGG R01398.

Subsystem: Arginine and proline metabolism